Nucleotide salvage pathway in Staphylococcus epidermidis 12142587
Subsystem of AGORA2 Staphylococcus epidermidis 12142587, a genome-scale metabolic model of Staphylococcus epidermidis 12142587, version 2.01. It holds 4 reactions and 7 genes.

1. Adenine Phosphoribosyltransferase (ADPT), EC 2.4.2.7, 2.4.2.8
   Adenine + 5-Phospho-alpha-D-ribose 1-diphosphate → AMP + Diphosphate  (cytosol)
   Genes: C775_RS0105310 or WP_002476881.1
   Rhea 16612; KEGG R00190; MetaNetX MNXR95482

2. Guanine Phosphoribosyltransferase (GUAPRT), EC 2.4.2.22, 2.4.2.7, 2.4.2.8
   Guanine + 5-Phospho-alpha-D-ribose 1-diphosphate → GMP + Diphosphate  (cytosol)
   Genes: WP_002473220.1 or C775_RS0110210
   Rhea 25427; KEGG R01229; MetaNetX MNXR100409

3. Hypoxanthine Phosphoribosyltransferase (Hypoxanthine) (HXPRT), EC 2.4.2.8
   Hypoxanthine + 5-Phospho-alpha-D-ribose 1-diphosphate → IMP + Diphosphate  (cytosol)
   Genes: WP_002473220.1 or C775_RS0110210
   Rhea 17976; KEGG R01132; MetaNetX MNXR100752

4. uracil phosphoribosyltransferase (UPPRT), EC 2.4.2.9
   5-Phospho-alpha-D-ribose 1-diphosphate + uracil → Diphosphate + UMP  (cytosol)
   Genes: C775_RS0101550 and (C775_RS0106460 or C775_RS0101550 or upp [WP_001829916.1])
   KEGG R00966; MetaNetX MNXR105142

Genes: C775_RS0105310, WP_002476881.1, WP_002473220.1, C775_RS0110210, C775_RS0101550, C775_RS0106460, upp